# Biosynthesis of nucleotide sugars - Helicobacter cinaedi PAGU611
KEGG pathway hcp01250
Organism: Helicobacter cinaedi PAGU611 (Prokaryotes > Bacteria > Campylobacterota > Helicobacter)
The steps and any description are KEGG's general ones. This genome's genes are matched to them by orthology.
Class: Pathway map

UDP-MurNAc biosynthesis, Fru-6P => UDP-MurNAc (module M00995, complete in this genome)
(1) D-Fructose 6-phosphate => D-Glucosamine 6-phosphate. L-Glutamine + D-Fructose 6-phosphate <=> L-Glutamate + D-Glucosamine 6-phosphate (R00768, EC 2.6.1.16). Catalysed by glutamine---fructose-6-phosphate transaminase (isomerizing): glmS (HCN_1711).
(2) D-Glucosamine 6-phosphate => alpha-D-Glucosamine 1-phosphate. alpha-D-Glucosamine 1-phosphate <=> D-Glucosamine 6-phosphate (R02060, EC 5.4.2.10). Catalysed by phosphoglucosamine mutase: glmM (HCN_0901).
(3) alpha-D-Glucosamine 1-phosphate => N-Acetyl-alpha-D-glucosamine 1-phosphate. Acetyl-CoA + alpha-D-Glucosamine 1-phosphate <=> CoA + N-Acetyl-alpha-D-glucosamine 1-phosphate (R05332, EC 2.3.1.157). Catalysed by bifunctional UDP-N-acetylglucosamine pyrophosphorylase / glucosamine-1-phosphate N-acetyltransferase: glmU (HCN_0156).
(4) N-Acetyl-alpha-D-glucosamine 1-phosphate => UDP-N-acetyl-alpha-D-glucosamine. UTP + N-Acetyl-alpha-D-glucosamine 1-phosphate <=> Diphosphate + UDP-N-acetyl-alpha-D-glucosamine (R00416, EC 2.7.7.23). Catalysed by bifunctional UDP-N-acetylglucosamine pyrophosphorylase / glucosamine-1-phosphate N-acetyltransferase: glmU.
(5) UDP-N-acetyl-alpha-D-glucosamine => UDP-N-acetyl-3-(1-carboxyvinyl)-D-glucosamine. Phosphoenolpyruvate + UDP-N-acetyl-alpha-D-glucosamine <=> UDP-N-acetyl-3-(1-carboxyvinyl)-D-glucosamine + Orthophosphate (R00660, EC 2.5.1.7). Catalysed by UDP-N-acetylglucosamine 1-carboxyvinyltransferase: murA (HCN_0401).
(6) UDP-N-acetyl-3-(1-carboxyvinyl)-D-glucosamine => UDP-N-acetylmuramate. UDP-N-acetylmuramate + NAD+ <=> UDP-N-acetyl-3-(1-carboxyvinyl)-D-glucosamine + NADH + H+ (R03191, EC 1.3.1.98). Catalysed by UDP-N-acetylmuramate dehydrogenase: murB (HCN_0665). Alternatively: UDP-N-acetylmuramate + NADP+ <=> UDP-N-acetyl-3-(1-carboxyvinyl)-D-glucosamine + NADPH + H+ (R03192, EC 1.3.1.98). Catalysed by UDP-N-acetylmuramate dehydrogenase: murB.

ADP-LDmanHep biosynthesis, sedoheptulose-7P => ADP-LDmanHep (module M00064, complete in this genome)
(1) Sedoheptulose 7-phosphate <=> D-glycero-beta-D-manno-Heptose 7-phosphate (R05645, EC 5.3.1.28). Catalysed by D-sedoheptulose 7-phosphate isomerase: gmhA (HCN_0488).
(2) D-glycero-beta-D-manno-Heptose 7-phosphate => D-glycero-beta-D-manno-Heptose 1,7-bisphosphate. ATP + D-glycero-beta-D-manno-Heptose 7-phosphate <=> ADP + D-glycero-beta-D-manno-Heptose 1,7-bisphosphate (R05646, EC 2.7.1.167). Catalysed by D-beta-D-heptose 7-phosphate kinase / D-beta-D-heptose 1-phosphate adenosyltransferase: HCN_0489.
(3) D-glycero-beta-D-manno-Heptose 1,7-bisphosphate => D-glycero-beta-D-manno-Heptose 1-phosphate. D-glycero-beta-D-manno-Heptose 1,7-bisphosphate + H2O <=> D-glycero-beta-D-manno-Heptose 1-phosphate + Orthophosphate (R05647, EC 3.1.3.82). Catalysed by D-glycero-D-manno-heptose 1,7-bisphosphate phosphatase: HCN_0491.
(4) D-glycero-beta-D-manno-Heptose 1-phosphate => ADP-D-glycero-beta-D-manno-heptose. ATP + D-glycero-beta-D-manno-Heptose 1-phosphate <=> Diphosphate + ADP-D-glycero-beta-D-manno-heptose (R05644, EC 2.7.7.70). Catalysed by D-beta-D-heptose 7-phosphate kinase / D-beta-D-heptose 1-phosphate adenosyltransferase: HCN_0489.
(5) ADP-D-glycero-beta-D-manno-heptose <=> ADP-L-glycero-beta-D-manno-heptose (R05176, EC 5.1.3.20). Catalysed by ADP-L-glycero-D-manno-heptose 6-epimerase: HCN_0490.

CMP-KDO biosynthesis, ribulose-5P => CMP-KDO (module M00063, complete in this genome)
(1) D-Ribulose 5-phosphate => D-Arabinose 5-phosphate. D-Arabinose 5-phosphate <=> D-Ribulose 5-phosphate (R01530, EC 5.3.1.13). Catalysed by arabinose-5-phosphate isomerase: HCN_2066.
(2) D-Arabinose 5-phosphate => 3-Deoxy-D-manno-octulosonate 8-phosphate. 3-Deoxy-D-manno-octulosonate 8-phosphate + Orthophosphate <=> Phosphoenolpyruvate + D-Arabinose 5-phosphate + H2O (R03254, EC 2.5.1.55). Catalysed by 2-dehydro-3-deoxyphosphooctonate aldolase (KDO 8-P synthase): kdsA (HCN_0836).
(3) 3-Deoxy-D-manno-octulosonate 8-phosphate => 3-Deoxy-D-manno-octulosonate. 3-Deoxy-D-manno-octulosonate 8-phosphate + H2O <=> 3-Deoxy-D-manno-octulosonate + Orthophosphate (R03350, EC 3.1.3.45). Catalysed by 3-deoxy-D-manno-octulosonate 8-phosphate phosphatase (KDO 8-P phosphatase): HCN_1959.
(4) 3-Deoxy-D-manno-octulosonate => CMP-3-deoxy-D-manno-octulosonate. CTP + 3-Deoxy-D-manno-octulosonate <=> Diphosphate + CMP-3-deoxy-D-manno-octulosonate (R03351, EC 2.7.7.38). Catalysed by 3-deoxy-manno-octulosonate cytidylyltransferase (CMP-KDO synthetase): kdsB (HCN_0707).

CMP-Leg5Ac7Ac biosynthesis, UDP-BacNAc4NAc => CMP-Leg5Ac7Ac (module M01011, complete in this genome)
(1) UDP-N,N'-diacetylbacillosamine => 2,4-Diacetamido-2,4,6-trideoxy-D-mannopyranose. UDP-N,N'-diacetylbacillosamine + H2O <=> UDP + 2,4-Diacetamido-2,4,6-trideoxy-D-mannopyranose (R10187, EC 3.2.1.184). Catalysed by GDP/UDP-N,N'-diacetylbacillosamine 2-epimerase (hydrolysing): HCN_1150, HCN_1160.
(2) 2,4-Diacetamido-2,4,6-trideoxy-D-mannopyranose => N,N'-Diacetyllegionaminate. 2,4-Diacetamido-2,4,6-trideoxy-D-mannopyranose + Phosphoenolpyruvate + H2O <=> N,N'-Diacetyllegionaminate + Orthophosphate (R10304, EC 2.5.1.101). Catalysed by N,N'-diacetyllegionaminate synthase: HCN_1148.
(3) N,N'-Diacetyllegionaminate => CMP-N,N'-diacetyllegionaminate. CTP + N,N'-Diacetyllegionaminate <=> CMP-N,N'-diacetyllegionaminate + Diphosphate (R10182, EC 2.7.7.82). Catalysed by CMP-N,N'-diacetyllegionaminic acid synthase: HCN_1207, HCN_1208, HCN_1209, HCN_1214.

GDP-L-Fuc biosynthesis, GDP-Man => GDP-L-Fuc (module M01016, complete in this genome)
(1) GDP-mannose => GDP-4-dehydro-6-deoxy-D-mannose. GDP-mannose <=> GDP-4-dehydro-6-deoxy-D-mannose + H2O (R00888, EC 4.2.1.47). Catalysed by GDPmannose 4,6-dehydratase: gmd (HCN_0694).
(2) GDP-4-dehydro-6-deoxy-D-mannose => GDP-L-fucose. GDP-L-fucose + NADP+ <=> GDP-4-dehydro-6-deoxy-D-mannose + NADPH + H+ (R05692, EC 1.1.1.271). Catalysed by GDP-L-fucose synthase: HCN_0686.

UDP-Galf biosynthesis, UDP-Glc => UDP-Galf (module M01004, complete in this genome)
(1) UDP-glucose <=> UDP-alpha-D-galactose (R00291, EC 5.1.3.2). Catalysed by UDP-glucose 4-epimerase: HCN_0308, galE (HCN_1556).
(2) UDP-alpha-D-galactose <=> UDP-alpha-D-galactofuranose (R00505, EC 5.4.99.9). Catalysed by UDP-galactopyranose mutase: glf (HCN_0613).

CMP-Pse5Ac7Ac biosynthesis, UDP-GlcNAc => CMP-Pse5Ac7Ac (module M01007, partly present)
(1) UDP-N-acetyl-alpha-D-glucosamine => UDP-2-acetamido-2,6-dideoxy-beta-L-arabino-hexos-4-ulose. UDP-N-acetyl-alpha-D-glucosamine <=> UDP-2-acetamido-2,6-dideoxy-beta-L-arabino-hexos-4-ulose + H2O (R09697, EC 4.2.1.115). Catalysed by UDP-N-acetylglucosamine 4,6-dehydratase: flmA (HCN_1966).
(2) UDP-2-acetamido-2,6-dideoxy-beta-L-arabino-hexos-4-ulose => UDP-4-amino-4,6-dideoxy-N-acetyl-beta-L-altrosamine. UDP-4-amino-4,6-dideoxy-N-acetyl-beta-L-altrosamine + 2-Oxoglutarate <=> UDP-2-acetamido-2,6-dideoxy-beta-L-arabino-hexos-4-ulose + L-Glutamate (R09825, EC 2.6.1.92). Catalysed by UDP-4-amino-4,6-dideoxy-L-N-acetyl-beta-L-altrosamine transaminase: HCN_1534.
(3) UDP-4-amino-4,6-dideoxy-N-acetyl-beta-L-altrosamine => UDP-2,4-bis(acetamido)-2,4,6-trideoxy-beta-L-altropyranose. UDP-4-amino-4,6-dideoxy-N-acetyl-beta-L-altrosamine + Acetyl-CoA <=> UDP-2,4-bis(acetamido)-2,4,6-trideoxy-beta-L-altropyranose + CoA (R09842, EC 2.3.1.202). Catalysed by UDP-4-amino-4,6-dideoxy-N-acetyl-beta-L-altrosamine N-acetyltransferase: HCN_1784.
(4) UDP-2,4-bis(acetamido)-2,4,6-trideoxy-beta-L-altropyranose => 2,4-Bis(acetamido)-2,4,6-trideoxy-beta-L-altropyranose. Reaction R09834. No gene is listed for this step.
(5) 2,4-Bis(acetamido)-2,4,6-trideoxy-beta-L-altropyranose => Pseudaminic acid. 2,4-Bis(acetamido)-2,4,6-trideoxy-beta-L-altropyranose + Phosphoenolpyruvate + H2O <=> Pseudaminic acid + Orthophosphate (R09841, EC 2.5.1.97). Catalysed by pseudaminic acid synthase: HCN_1783.
(6) Pseudaminic acid => CMP-pseudaminic acid. Pseudaminic acid + CTP <=> CMP-pseudaminic acid + Diphosphate (R09843, EC 2.7.7.81). Catalysed by pseudaminic acid cytidylyltransferase: neuA (HCN_1778).

UDP-ManNAc3NAcA biosynthesis, UDP-GlcNAc => UDP-ManNAc3NAcA (module M01035, partly present)
(1) UDP-N-acetyl-alpha-D-glucosamine => UDP-N-acetyl-2-amino-2-deoxy-D-glucuronate. UDP-N-acetyl-alpha-D-glucosamine + 2 NAD+ + H2O <=> UDP-N-acetyl-2-amino-2-deoxy-D-glucuronate + 2 NADH + 2 H+ (R00421, EC 1.1.1.136). Catalysed by UDP-N-acetyl-D-glucosamine/UDP-N-acetyl-D-galactosamine dehydrogenase: HCN_0854.
(2) UDP-N-acetyl-2-amino-2-deoxy-D-glucuronate => UDP-2-acetamido-2-deoxy-alpha-D-ribo-hex-3-uluronate. UDP-N-acetyl-2-amino-2-deoxy-D-glucuronate + NAD+ <=> UDP-2-acetamido-2-deoxy-alpha-D-ribo-hex-3-uluronate + NADH + H+ (R10140, EC 1.1.1.335). Catalysed by UDP-N-acetyl-2-amino-2-deoxyglucuronate dehydrogenase: wbpB (HCN_0856).
(3) UDP-2-acetamido-2-deoxy-alpha-D-ribo-hex-3-uluronate => UDP-2-acetamido-3-amino-2,3-dideoxy-alpha-D-glucuronate. UDP-2-acetamido-2-deoxy-alpha-D-ribo-hex-3-uluronate + L-Glutamate <=> UDP-2-acetamido-3-amino-2,3-dideoxy-alpha-D-glucuronate + 2-Oxoglutarate (R10141, EC 2.6.1.98). Catalysed by UDP-2-acetamido-2-deoxy-ribo-hexuluronate aminotransferase: wlaK (HCN_0250).
(4) UDP-2-acetamido-3-amino-2,3-dideoxy-alpha-D-glucuronate => UDP-2,3-diacetamido-2,3-dideoxy-alpha-D-glucuronate. Acetyl-CoA + UDP-2-acetamido-3-amino-2,3-dideoxy-alpha-D-glucuronate <=> CoA + UDP-2,3-diacetamido-2,3-dideoxy-alpha-D-glucuronate (R10100, EC 2.3.1.201). Catalysed by UDP-2-acetamido-3-amino-2,3-dideoxy-glucuronate N-acetyltransferase: HCN_0855.
(5) UDP-2,3-diacetamido-2,3-dideoxy-alpha-D-glucuronate => UDP-2,3-diacetamido-2,3-dideoxy-alpha-D-mannuronate. Reaction R09600. No gene is listed for this step.

GDP-D-Rha4N biosynthesis, Fru-6P => GDP-D-Rha4N (module M01006, partly present)
(1) D-Fructose 6-phosphate <=> D-Mannose 6-phosphate. Reaction R00772. No gene is listed for this step.
(2) D-Mannose 6-phosphate <=> D-Mannose 1-phosphate (R01818, EC 5.4.2.8). Catalysed by phosphomannomutase / phosphoglucomutase: glmM_1 (HCN_0313).
(3) D-Mannose 1-phosphate => GDP-mannose. GTP + D-Mannose 1-phosphate <=> Diphosphate + GDP-mannose (R00885, EC 2.7.7.13). Catalysed by mannose-1-phosphate guanylyltransferase: HCN_1807.
(4) GDP-mannose => GDP-4-dehydro-6-deoxy-D-mannose. Reaction R00888 (gmd), as in step 1 of module M01016.
(5) GDP-4-dehydro-6-deoxy-D-mannose => GDP-4-amino-4,6-dideoxy-alpha-D-mannose. GDP-4-amino-4,6-dideoxy-alpha-D-mannose + 2-Oxoglutarate <=> GDP-4-dehydro-6-deoxy-D-mannose + L-Glutamate (R10460, EC 2.6.1.102). Catalysed by perosamine synthetase: HCN_1130, HCN_1201.

UDP-Glc biosynthesis, Glc => UDP-Glc (module M00549, partly present)
(1) alpha-D-Glucose => alpha-D-Glucose 6-phosphate. Reaction R01786 or R02189. No gene is listed for this step.
(2) alpha-D-Glucose 6-phosphate => D-Glucose 1-phosphate. D-Glucose 1-phosphate <=> alpha-D-Glucose 6-phosphate (R00959, EC 5.4.2.2). Catalysed by phosphomannomutase / phosphoglucomutase: glmM_1.
(3) D-Glucose 1-phosphate => UDP-glucose. UTP + D-Glucose 1-phosphate <=> Diphosphate + UDP-glucose (R00289, EC 2.7.7.9). Catalysed by UTP--glucose-1-phosphate uridylyltransferase: galU (HCN_0403).

dTDP-L-Rha biosynthesis, Glc-1P => dTDP-L-Rha (module M00793, partly present)
(1) D-Glucose 1-phosphate => dTDP-glucose. dTTP + D-Glucose 1-phosphate <=> Diphosphate + dTDP-glucose (R02328, EC 2.7.7.24). Catalysed by glucose-1-phosphate thymidylyltransferase: HCN_1193.
(2) dTDP-glucose => dTDP-4-oxo-6-deoxy-D-glucose. dTDP-glucose <=> dTDP-4-oxo-6-deoxy-D-glucose + H2O (R06513, EC 4.2.1.46). Catalysed by dTDP-glucose 4,6-dehydratase: HCN_1192.
(3) dTDP-4-oxo-6-deoxy-D-glucose => dTDP-4-dehydro-beta-L-rhamnose. Reaction R06514. No gene is listed for this step.
(4) dTDP-4-dehydro-beta-L-rhamnose => dTDP-L-rhamnose. Reaction R02777. No gene is listed for this step.

GDP-DDmanHep biosynthesis, sedoheptulose-7P => GDP-DDmanHep (module M01028, partly present)
(1) Sedoheptulose 7-phosphate <=> D-glycero-alpha-D-manno-Heptose 7-phosphate (R09769, EC 5.3.1.28). Catalysed by D-sedoheptulose 7-phosphate isomerase: gmhA.
(2) D-glycero-alpha-D-manno-Heptose 7-phosphate => D-glycero-alpha-D-manno-Heptose 1,7-bisphosphate. Reaction R09770. No gene is listed for this step.
(3) D-glycero-alpha-D-manno-Heptose 1,7-bisphosphate => D-glycero-alpha-D-manno-Heptose 1-phosphate. D-glycero-alpha-D-manno-Heptose 1,7-bisphosphate + H2O <=> D-glycero-alpha-D-manno-Heptose 1-phosphate + Orthophosphate (R09771, EC 3.1.3.83). Catalysed by D-glycero-D-manno-heptose 1,7-bisphosphate phosphatase: HCN_0491.
(4) D-glycero-alpha-D-manno-Heptose 1-phosphate => GDP-D-glycero-alpha-D-manno-heptose. Reaction R09772. No gene is listed for this step.

UDP-Xyl/L-Ara biosynthesis, UDP-Glc => UDP-Xyl => UDP-L-Ala (module M00997, partly present)
(1) UDP-glucose => UDP-glucuronate. UDP-glucose + H2O + 2 NAD+ <=> UDP-glucuronate + 2 NADH + 2 H+ (R00286, EC 1.1.1.22). Catalysed by UDPglucose 6-dehydrogenase: HCN_1731.
(2) UDP-glucuronate => UDP-D-xylose. UDP-glucuronate <=> UDP-D-xylose + CO2 (R01384, EC 4.1.1.35). Catalysed by UDP-glucuronate decarboxylase: HCN_0304.
(3) UDP-D-xylose <=> UDP-L-arabinose. Reaction R01473. No gene is listed for this step.

Further reactions
  UDP-N-acetyl-D-galactosamine => UDP-N-acetyl-D-galactosaminuronic acid. UDP-N-acetyl-D-galactosamine + 2 NAD+ + H2O <=> UDP-N-acetyl-D-galactosaminuronic acid + 2 NADH + 2 H+ (R06894, EC 1.1.1.-). Catalysed by UDP-N-acetyl-D-glucosamine/UDP-N-acetyl-D-galactosamine dehydrogenase: HCN_0854.
  alpha-D-Glucose 6-phosphate <=> D-Fructose 6-phosphate (R13199, EC 5.3.1.9). Catalysed by glucose-6-phosphate isomerase: pgi (HCN_1501).
  UDP-L-arabinose <=> UDP-L-arabinofuranose (R09009, EC 5.4.99.9). Catalysed by UDP-galactopyranose mutase: glf.

Modules complete in this genome
  CMP-KDO biosynthesis, ribulose-5P => CMP-KDO (M00063)
  ADP-LDmanHep biosynthesis, sedoheptulose-7P => ADP-LDmanHep (M00064)
  UDP-GlcNAc biosynthesis, prokaryotes, Fru-6P => UDP-GlcNAc (M00909)
  UDP-MurNAc biosynthesis, Fru-6P => UDP-MurNAc (M00995)
  GDP-L-Fuc biosynthesis, GDP-Man => GDP-L-Fuc (M01016)
  CMP-Leg5Ac7Ac biosynthesis, UDP-BacNAc4NAc => CMP-Leg5Ac7Ac (M01011)
  UDP-Galf biosynthesis, UDP-Glc => UDP-Galf (M01004)
